One subsystem of Path2Models BMID000000142369, a genome-scale metabolic model of Mycobacterium bovis BCG str. Korea 1168P: 12 reactions and 12 genes.
The model assigns no subsystems; reactions are grouped by the KEGG pathway of their KEGG reaction, so a group may be only a fragment of its pathway. Arrows are two-way because the pipeline did not curate directions.

reaction | equation | compartment | EC | gene rule | PMID
O3-acetyl-L-serine:hydrogen-sulfide 2-amino-2-carboxyethyltransferase | acetate + L-cysteine zwitterion <-> O-acetyl-L-serine zwitterion + hydrogen sulfide | intracellular | 2.5.1.47, 2.5.1.49, 2.5.1.65, 4.2.99.8 | K60_009060 or K60_014350 or K60_024270 or K60_038220 | -
acetyl-CoA:L-serine O-acetyltransferase | CoA + O-acetyl-L-serine zwitterion <-> acetyl-CoA(4-) + L-serine | intracellular | 2.3.1.30 | K60_024280 | -
O4-succinyl-L-homoserine:hydrogen sulfide S-(3-amino-3-carboxypropyl)transferase | O-succinyl-L-homoserinate(1-) + hydrogen sulfide <-> homocysteine zwitterion + succinate(2-) | intracellular | 2.5.1.-, 2.5.1.48, 4.2.99.9 | K60_004100 | -
Taurine, 2-oxoglutarate:O2 oxidoreductase (sulfite-forming) | CO(2) + ammonioacetaldehyde + succinate(2-) + HSO(3)(-) <-> 2-oxoglutarate + taurine + dioxygen | intracellular | 1.14.11.17 | K60_035440 | -
Sulfite:oxygen oxidoreductase | H2O + dioxygen + HSO(3)(-) <-> H(+) + hydrogen peroxide + sulfate | intracellular | 1.8.3.1 | K60_018470 | -
ATP:sulfate adenylyltransferase | H(+) + ATP + sulfate <-> diphosphate(3-) + adenosine 5'-phosphosulfate | intracellular | 2.7.7.4 | K60_013780 or K60_013790 | -
ATP:adenylylsulfate 3'-phosphotransferase | H(+) + 3'-phosphoadenosine-5'-phosphosulfate + ADP <-> adenosine 5'-phosphosulfate + ATP | intracellular | 2.7.1.25 | K60_013790 or K60_022120 | -
3'-Phospho-5'-adenylyl sulfate 3'-phosphohydrolase | H2O + 3'-phosphoadenosine-5'-phosphosulfate <-> adenosine 5'-phosphosulfate + phosphate | intracellular | 3.1.3.7 | K60_022120 or K60_013790 | -
ADP:sulfate adenylyltransferase | H(+) + sulfate + ADP <-> adenosine 5'-phosphosulfate + phosphate | intracellular | 2.7.7.5 | K60_013780 or K60_013790 | -
Adenylylsulfate sulfohydrolase | H2O + adenosine 5'-phosphosulfate <-> 2 H(+) + AMP + sulfate | intracellular | 3.6.2.1 | K60_013780 or K60_013790 | -
Sulfite:ferricytochrome-c oxidoreductase | H2O + 2 ferricytochrome c + HSO(3)(-) <-> 2 H(+) + 2 ferrocytochrome c + sulfate | intracellular | 1.8.2.1 | K60_018470 | -
adenosine 3',5'-bisphosphate,sulfite:oxidized-thioredoxin oxidoreductase (3'-phosphoadenosine-5'-phosphosulfate -forming) | H(+) + thioredoxin disulfide + adenosine 3',5'-bisphosphate + HSO(3)(-) <-> thioredoxin + 3'-phosphoadenosine-5'-phosphosulfate | intracellular | 1.8.4.8 | K60_024790 | -

Subsystem: Sulfur metabolism